One subsystem of AGORA2 Bacillus cereus HuA2 1, a genome-scale metabolic model of Bacillus cereus HuA2 1, version 2.01: 16 reactions and 32 genes.

1. ATP:erythritol 4-phosphotransferase
   ATP + Erythritol ⇌ ADP + D-Erythritol 4-phosphate  (cytosol)
   Genes: WP_002011107.1 or IG3_RS02385

2. Fructose-2, 6-Bisphosphate 2-Phosphatase, EC 3.1.3.46
   beta-D-fructofuranose 2,6-bisphosphate(4-) + H2O → D-Fructose 6-phosphate + phosphate  (cytosol)
   Genes: IG3_RS18270 or IG3_RS02215
   KEGG R02731; MetaNetX MNXR99466

3. ADP:D-fructose-6-phosphate 1-phosphotransferase
   ADP + D-Fructose 6-phosphate ⇌ AMP + D-Fructose 1,6-bisphosphate + H+  (cytosol)
   Genes: WP_002134392.1 or IG3_RS00670

4. ITP:D-fructose-6-phosphate 1-phosphotransferase
   D-Fructose 6-phosphate + ITP(3-) ⇌ D-Fructose 1,6-bisphosphate + H+ + IDP(3-)  (cytosol)
   Genes: WP_002009621.1 or IG3_RS22575 or IG3_RS22580

5. Mannose-6-Phosphate Isomerase, EC 5.3.1.8
   D-Mannose 6-phosphate ⇌ D-Fructose 6-phosphate  (cytosol)
   Genes: IG3_RS31360 or IG3_RS12345 or WP_002090115.1
   KEGG R01819; MetaNetX MNXR101382

6. UTP:D-Fructose-6-Phosphate 1-Phosphotransferase
   D-Fructose 6-phosphate + UTP → D-Fructose 1,6-bisphosphate + H+ + UDP  (cytosol)
   Genes: IG3_RS22580 or IG3_RS22575 or WP_002009621.1
   MetaNetX MNXR105312

7. Fucokinase, EC 2.7.1.52
   ATP + L-fucose → ADP + L-Fucose 1-phosphate + H+  (cytosol)
   Genes: IG3_RS06115 or WP_002137839.1 or IG3_RS15990 or WP_002135568.1
   MetaNetX MNXR99595

8. mannose-1-phosphate guanylyltransferase, EC 2.7.7.13
   GTP + H+ + D-Mannose 1-phosphate → GDP-alpha-D-mannose(2-) + Diphosphate  (cytosol)
   Genes: IG3_RS19145 or IG3_RS19145
   Rhea 15232; KEGG R00885; MetaNetX MNXR101375

9. Phosphomannomutase, EC 5.4.2.8
   D-Mannose 1-phosphate ⇌ D-Mannose 6-phosphate  (cytosol)
   Genes: IG3_RS19145
   Rhea 11143; KEGG R01818; MetaNetX MNXR101729

10. salicylaldehyde:NAD+ oxidoreductase
   H2O + NAD+ + Salicylaldehyde ⇌ 2 H+ + NADH + Salicylic acid, o-Hydroxybenzoic acid  (cytosol)
   Genes: WP_002136272.1 or IG3_RS16470 or IG3_RS09335 or WP_002014577.1

11. xylose isomerase, EC 5.3.1.5
   D-glucose ⇌ D-Fructose  (cytosol)
   Genes: IG3_RS25515 or WP_002139354.1
   MetaNetX MNXR93649

12. Hexokinase (D-Fructose:ATP), EC 2.7.1.1, 2.7.1.4
   ATP + D-Fructose → ADP + D-Fructose 6-phosphate + H+  (cytosol)
   Genes: IG3_RS31380 or WP_002090121.1
   KEGG R00867; MetaNetX MNXR100614

13. Ketohexokinase, EC 2.7.1.3
   ATP + D-Fructose → ADP + D-Fructose 1-phosphate + H+  (cytosol)
   Genes: WP_002139655.1
   Rhea 18148; KEGG R00866; MetaNetX MNXR100936

14. D-Fructose 1-Phosphate D-Glyceraldehyde-3-Phosphate-Lyase, EC 4.1.2.13
   D-Fructose 1-phosphate ⇌ Dihydroxyacetone phosphate + D-Glyceraldehyde  (cytosol)
   Genes: IG3_RS23445
   Rhea 30854; KEGG R02568; MetaNetX MNXR99460

15. Triokinase, EC 2.7.1.28
   ATP + D-Glyceraldehyde → ADP + Glyceraldehyde 3-phosphate + H+  (cytosol)
   Genes: IG3_RS08690 or IG3_RS30010 or IG3_RS01255 or IG3_RS04015 or WP_002139932.1
   KEGG R01059; MetaNetX MNXR104940

16. UTP:D-Tagatose 6-phosphate 1-phosphotransferase
   D-Tagatose 6-phosphate + UTP ⇌ H+ + D-Tagatose 1,6-biphosphate + UDP  (cytosol)
   Genes: IG3_RS22580 or WP_002009621.1 or IG3_RS22575

Genes: WP_002134392.1, IG3_RS00670, WP_002011107.1, IG3_RS02385, IG3_RS23445, IG3_RS18270, IG3_RS02215, IG3_RS06115, WP_002137839.1, IG3_RS15990, WP_002135568.1, IG3_RS31380, WP_002090121.1, WP_002009621.1, IG3_RS22575, IG3_RS22580, WP_002139655.1, IG3_RS19145, IG3_RS31360, IG3_RS12345, WP_002090115.1, WP_002136272.1, IG3_RS16470, IG3_RS09335, WP_002014577.1, IG3_RS08690, IG3_RS30010, IG3_RS01255, IG3_RS04015, WP_002139932.1, IG3_RS25515, WP_002139354.1

Subsystem: Fructose and mannose metabolism